One subsystem of AGORA2 Escherichia coli KTE235, a genome-scale metabolic model of Escherichia coli KTE235, version 2.01: 31 reactions and 50 genes.

reaction | equation | compartment | EC | gene rule | PMID
2-dehydro-3-deoxy-D-pentonate aldolase | 2-Dehydro-3-deoxy-L-pentonate ⇌ glycolaldehyde + Pyruvate | cytosol | - | WP_001198726.1 | -
2-Dehydro-3-deoxy-D-fuconate glycolaldehyde | 2-Dehydro-3-deoxy-D-fuconate ⇌ (R)-lactaldehyde + Pyruvate | cytosol | - | WP_001198726.1 | -
lacaldehyde reductase (R-propane-1,2-diol forming) | proton + (R)-lactaldehyde + Nicotinamide adenine dinucleotide - reduced ⇌ (R)-propane-1,2-diol + Nicotinamide adenine dinucleotide | cytosol | 1.1.1.77 | WP_000013588.1 or A195_RS11610 | -
Lacaldehyde reductase (R-propane-1,2-diol forming), NADPH | proton + (R)-lactaldehyde + Nicotinamide adenine dinucleotide phosphate - reduced ⇌ (R)-propane-1,2-diol + Nicotinamide adenine dinucleotide phosphate | cytosol | 1.1.1.21 | A195_RS15835 | -
arabinose-5-phosphate isomerase | D-ribulose 5-phosphate(2-) ⇌ D-Arabinose 5-phosphate | cytosol | 5.3.1.13 | (A195_RS10285 or A195_RS09215) or A195_RS11395 | -
ATP:D-arabinose 5-phosphotransferase | D-Arabinose + ATP ⇌ ADP + D-Arabinose 5-phosphate + proton | cytosol | - | A195_RS06575 | -
altronate hydrolase | D-Altronate → 2-Dehydro-3-deoxy-D-gluconate + Water | cytosol | 4.2.1.7 | A195_RS09740 | -
2-dehydro-3-deoxygluconokinase | 2-Dehydro-3-deoxy-D-gluconate + ATP → 2-Dehydro-3-deoxy-D-gluconate 6-phosphate + ADP + proton | cytosol | 2.7.1.178, 2.7.1.45 | A195_RS07530 | -
2-deoxy-D-gluconate 3-dehydrogenase | 2-Dehydro-3-deoxy-D-gluconate + Nicotinamide adenine dinucleotide ⇌ 2,5-Diketo-3-deoxy-D-gluconate + proton + Nicotinamide adenine dinucleotide - reduced | cytosol | - | A195_RS11400 or WP_000603526.1 | -
L-arabinose isomerase | L-arabinose ⇌ L-Ribulose | cytosol | 5.3.1.4 | (A195_RS02640 or WP_000151722.1) or (A195_RS15650 or WP_001170697.1 or A195_RS15700 or A195_RS17995) | -
2-deoxy-D-gluconate 3-dehydrogenase | 2-Deoxy-D-gluconate + Nicotinamide adenine dinucleotide ⇌ 3-Dehydro-2-deoxy-D-gluconate + proton + Nicotinamide adenine dinucleotide - reduced | cytosol | - | WP_000603526.1 or A195_RS11400 | -
D ribose aldose ketose isomerase | D-ribose ⇌ D-ribulose | cytosol | - | A195_RS19575 | -
L-Galactono-1,4-lactone:oxygen 3-oxidoreductase | L-Galactono-1,4-lactone + O2 ⇌ L-ascorbate + Hydrogen peroxide + proton | cytosol | - | WP_000853963.1 | -
D-Gluconate:NAD+ 5-oxidoreductase | D-gluconate + Nicotinamide adenine dinucleotide ⇌ 5-Dehydro-D-gluconate + proton + Nicotinamide adenine dinucleotide - reduced | cytosol | - | WP_000998695.1 | -
D-Galactono-1,4-lactone hydroxyacylhydrolase | gamma-D-Galactonolactone + Water ⇌ D-Galactonate + proton | cytosol | - | WP_000635534.1 | -
ATP:D-galacturonate 1-phosphotransferase | ATP + D-Galacturonate ⇌ ADP + D-Galacturonate 1-phosphate | cytosol | - | WP_001295424.1 | -
glucuronate isomerase (D-glucuronate) | D-glucuronate ⇌ D-Fructuronate | cytosol | 5.3.1.12 | WP_000187442.1 or A195_RS09735 | -
Mannonate oxidoreductase | D-Mannonate + Nicotinamide adenine dinucleotide ⇌ D-Fructuronate + proton + Nicotinamide adenine dinucleotide - reduced | cytosol | 1.1.1.57 | WP_000208205.1 or A195_RS18415 or A195_RS03400 or WP_000527819.1 or WP_001091919.1 | -
glucuronate isomerase (D-galacturonate) | D-Galacturonate ⇌ D-Tagaturonate | cytosol | 5.3.1.12 | WP_000187442.1 or A195_RS09735 | -
tagaturonate reductase | D-Altronate + Nicotinamide adenine dinucleotide ⇌ proton + Nicotinamide adenine dinucleotide - reduced + D-Tagaturonate | cytosol | 1.1.1.58 | WP_000854634.1 or A195_RS18520 | -
3-keto-L-gulonate 6-phosphate decarboxylase | 3-keto-L-gulonate-6-phosphate + proton → Carbon dioxide + L-Xylulose 5-phosphate | cytosol | 4.1.1.85 | A195_RS04105 | -
L-ribulose-5-phosphate 3-epimerase | L-Ribulose 5-phosphate ⇌ L-Xylulose 5-phosphate | cytosol | 5.1.3.22, 5.-.-.- | 1181779.3.3434_38.peg | -
D-mannonate hydrolyase | D-Mannonate → 2-Dehydro-3-deoxy-D-gluconate + Water | cytosol | 4.2.1.8 | A195_RS03405 or WP_000438562.1 | -
ATP:D-ribulose-5-phosphate 1-phosphotransferase | ATP + D-ribulose 5-phosphate(2-) ⇌ ADP + proton + D-Ribulose 1,5-bisphosphate | cytosol | 2.7.1.19 | WP_001274680.1 or A195_RS03015 | -
L-ribulose-phosphate 4-epimerase | L-Ribulose 5-phosphate ⇌ D-xylulose 5-phosphate(2-) | cytosol | 5.1.3.4 | WP_000888652.1 or A195_RS02645 or WP_000893130.1 | -
Rhamnulokinase | ATP + L-xylulose ⇌ ADP + proton + L-Xylulose 1-phosphate | cytosol | 2.7.1.5 | WP_000144068.1 or A195_RS05565 | -
UDP-glucose 4,6-hydro-lyase (UDP-4-dehydro-6-deoxy-D-glucose-forming) | UDPglucose ⇌ Water + UDP-4-dehydro-6-deoxy-D-glucose | cytosol | - | WP_000438562.1 or A195_RS03405 | -
UDPglucoseNAD+ oxidoreductase | Water + 2 Nicotinamide adenine dinucleotide + UDPglucose ⇌ 3 proton + 2 Nicotinamide adenine dinucleotide - reduced + UDP-D-glucuronate | cytosol | 1.1.1.22 | A195_RS15725 or WP_000704865.1 | -
xylose isomerase | aldehydo-D-xylose ⇌ D-xylulose | cytosol | 5.3.1.5 | (WP_001149573.1 or A195_RS07300) or (WP_000789993.1 or A195_RS04930) | -
3-Dehydro-L-gulonate:NAD+ 2-oxidoreductase | 3-dehydro-L-gulonate + Nicotinamide adenine dinucleotide phosphate ⇌ (4R,5S)-4,5,6-trihydroxy-2,3-dioxohexanoate + proton + Nicotinamide adenine dinucleotide phosphate - reduced | cytosol | 1.1.1.130 | A195_RS07240 or A195_RS07240 | -
2,3 dioxo-L-gulonate reductase | (4R,5S)-4,5,6-trihydroxy-2,3-dioxohexanoate + proton + Nicotinamide adenine dinucleotide - reduced → 3-dehydro-L-gulonate + Nicotinamide adenine dinucleotide | cytosol | 1.1.1.- | A195_RS07240 or A195_RS07240 | -

Genes: WP_001198726.1, A195_RS07240, A195_RS10285, A195_RS09215, A195_RS11395, A195_RS09740, A195_RS06575, A195_RS02640, WP_000151722.1, A195_RS15650, WP_001170697.1, A195_RS15700, A195_RS17995, A195_RS07530, A195_RS11400, WP_000603526.1, A195_RS19575, WP_000853963.1, WP_000998695.1, WP_000635534.1, WP_001295424.1, WP_000187442.1, A195_RS09735, A195_RS04105, WP_000013588.1, A195_RS11610, A195_RS15835, WP_000208205.1, A195_RS18415, A195_RS03400, WP_000527819.1, WP_001091919.1, A195_RS03405, WP_000438562.1, WP_001274680.1, A195_RS03015, 1181779.3.3434_38.peg, WP_000888652.1, A195_RS02645, WP_000893130.1, WP_000144068.1, A195_RS05565, WP_000854634.1, A195_RS18520, A195_RS15725, WP_000704865.1, WP_001149573.1, A195_RS07300, WP_000789993.1, A195_RS04930

Subsystem: Pentose and glucuronate interconversions